Cardiolipin Biosynthesis CL(i-15:0/i-17:0/i-21:0/i-22:0) (PW550197)

Organism: Mus musculus
Category: Metabolic
Propagated by homology from PW478300

Reactions among these elements
1. Dihydroxyacetone phosphate + NADH => Glycerol 3-phosphate + NAD; enzyme: Glycerol-3-phosphate dehydrogenase [NAD(+)], cytoplasmic (Gpd1)
2. Isopentadecanoyl-CoA + Glycerol 3-phosphate => Coenzyme A + LysoPA(i-15:0/0:0); enzyme: Glycerol-3-phosphate acyltransferase

Proteins
Glycerol-3-phosphate dehydrogenase [NAD(+)], cytoplasmic (Gpd1, P13707); Glycerol-3-phosphate dehydrogenase [NAD(+)], cytoplasmic (Gpd1, Q5DTS5); 1-Acyl-sn-glycerol-3-phosphate acyltransferase epsilon (Agpat5, Q9D1E8); 1-acyl-sn-glycerol-3-phosphate acyltransferase epsilon (Agpat5, Q8CGN6); Phosphatidate cytidylyltransferase 2 (Cds2, Q99L43); Phosphatidate cytidylyltransferase 2 (Cds2, Q6NSU1); CDP-diacylglycerol--glycerol-3-phosphate 3-phosphatidyltransferase, mitochondrial (Pgs1, Q8BHF7); CDP-diacylglycerol--glycerol-3-phosphate 3-phosphatidyltransferase, mitochondrial (Pgs1, Q8R4R7); Phosphatidylglycerophosphatase and protein-tyrosine phosphatase 1 (Ptpmt1, Q66GT5); Phosphatidylglycerophosphatase and protein-tyrosine phosphatase 1 (Ptpmt1, Q9D622); Glycerol-3-phosphate acyltransferase; Cardiolipin synthase

Genes in the diagram
Gpam, Crls1

Metabolites
CDP-DG(i-15:0/i-17:0); CDP-DG(i-21:0/i-22:0); Coenzyme A; Cytidine monophosphate; Cytidine triphosphate; Dihydroxyacetone phosphate; Glycerol 3-phosphate; Hydrogen Ion; Isoheptadecanoyl-CoA; Isopentadecanoyl-CoA; LysoPA(i-15:0/0:0); NAD; NADH; PA(i-15:0/i-17:0); PG(16:0/16:0); Phosphate; Pyrophosphate; Water

Description
Cardiolipin (CL) is an important component of the inner mitochondrial membrane where it constitutes about 20% of the total lipid composition. It is essential for the optimal function of numerous enzymes that are involved in mitochondrial energy metabolism (Wikipedia). Cardiolipin biosynthesis occurs mainly in the mitochondria, but there also exists an alternative synthesis route for CDP-diacylglycerol that takes place in the endoplasmic reticulum. This second route may supplement this pathway. All membrane-localized enzymes are coloured dark green in the image. First, dihydroxyacetone phosphate (or glycerone phosphate) from glycolysis is used by the cytosolic enzyme glycerol-3-phosphate dehydrogenase [NAD(+)] to synthesize sn-glycerol 3-phosphate. Second, the mitochondrial outer membrane enzyme glycerol-3-phosphate acyltransferase esterifies an acyl-group to the sn-1 position of sn-glycerol 3-phosphate to form 1-acyl-sn-glycerol 3-phosphate (lysophosphatidic acid or LPA). Third, the enzyme 1-acyl-sn-glycerol-3-phosphate acyltransferase converts LPA into phosphatidic acid (PA or 1,2-diacyl-sn-glycerol 3-phosphate) by esterifying an acyl-group to the sn-2 position of the glycerol backbone. PA is then transferred to the inner mitochondrial membrane to continue cardiolipin synthesis. Fourth, magnesium-dependent phosphatidate cytidylyltransferase catalyzes the conversion of PA into CDP-diacylglycerol. Fifth, CDP-diacylglycerol--glycerol-3-phosphate 3-phosphatidyltransferase synthesizes phosphatidylglycerophosphate (PGP). Sixth, phosphatidylglycerophosphatase and protein-tyrosine phosphatase dephosphorylates PGP to form phosphatidylglycerol (PG). Last, cardiolipin synthase catalyzes the synthesis of cardiolipin by transferring a phosphatidyl group from a second CDP-diacylglycerol to PG. It requires a divalent metal cation cofactor.